Gut microbiome atlas model msp_0706: Valine, leucine and isoleucine biosynthesis
Organism: Dorea sp. Marseille-P4003 (metagenomic species pangenome msp_0706)
12 reactions.
The model file names no subsystems; reactions are grouped by the subsystem or pathway that their identifiers have in BiGG, VMH, KEGG or MetaCyc, so a group may be only a fragment of its pathway.

- NADH + CO2 + 2-Oxobutyrate <-> NAD + D-erythro-3-Methylmalate in the cytosol. rxn00735 (EC 1.1.1.85), no gene assigned.
- H2O + Citraconate <-> D-erythro-3-Methylmalate in the cytosol. rxn02751, no gene assigned.
- H2O + Acetyl-CoA + 3-Methyl-2-oxobutanoate -> CoA + H+ + 2-Isopropylmalate in the cytosol. 3-Carboxy-3-hydroxy-4-methylpentanoate 3-methyl-2-oxobutanoate-lyase (EC 2.3.3.13, 4.1.3.12), no gene assigned.
- 2-Isopropylmalate <-> H2O + 2-Isopropylmaleate in the cytosol. 2-Isopropylmalate hydro-lyase (EC 4.2.1.33), no gene assigned.
- 3-Isopropylmalate <-> H2O + 2-Isopropylmaleate in the cytosol. 3-Isopropylmalate hydro-lyase (EC 4.2.1.33), no gene assigned.
- D-Citramalate <-> H2O + Citraconate in the cytosol. (R)-2-Methylmalate hydro-lyase (EC 4.2.1.35), no gene assigned.
- NAD + 3-Isopropylmalate <-> NADH + H+ + 2-isopropyl-3-oxosuccinate in the cytosol. 3-Isopropylmalate:NAD+ oxidoreductase (EC 1.1.1.85), no gene assigned.
- NADPH + H+ + 2-Oxo-3-hydroxyisovalerate -> NADP + 2,3-Dihydroxy-isovalerate in the cytosol. (R)-2,3-Dihydroxy-3-methylbutanoate:NADP+ oxidoreductase (EC 1.1.1.86), no gene assigned.
- Pyruvate + H+ + 2-Oxobutyrate -> CO2 + 2-Aceto-2-hydroxybutanoate in the cytosol. 2-aceto-2-hydroxybutanoate synthase (EC 4.1.3.18), no gene assigned.
- 2-Aceto-2-hydroxybutanoate <-> (R)-3-Hydroxy-3-methyl-2-oxopentanoate in the cytosol. (S)-2-Aceto-2-hydroxybutanoate:NADP+ oxidoreductase (isomerizing) (EC 1.1.1.86, 5.4.99.3), no gene assigned.
- NADPH + H+ + (R)-3-Hydroxy-3-methyl-2-oxopentanoate -> NADP + 2,3-Dihydroxy-3-methylvalerate in the cytosol. (R)-2,3-Dihydroxy-3-methylpentanoate:NADP+ oxidoreductase (EC 1.1.1.86), no gene assigned.
- 2,3-Dihydroxy-3-methylvalerate -> H2O + 3MOP in the cytosol. (R)-2,3-Dihydroxy-3-methylpentanoate hydro-lyase (EC 4.2.1.9), no gene assigned.